A KEGG organism pathway
Organism: Lysinibacillus sp. YS11 (Prokaryotes > Bacteria > Bacilli > Lysinibacillus)
Projected from a reference pathway through KEGG orthologs, so not all of it need apply to this organism.

Genes
- LBYS11_19790: aspartate racemase [K01779; EC 5.1.1.13]

Compounds on the reference map, across all species
L-Serine; Viomycin; Bleomycin B2; Microcystin LR; Gramicidin S; Pristinamycin IA; Mycosubtilin; Tyrocidine; Fengycin; Surfactin; Lichenysin D; Iturin A; Bacillomycin D; Syringomycin; Bacitracin A; Aminomalonyl-[acp]; Colibactin

Name of this pathway: Nonribosomal peptide structures - Lysinibacillus sp. YS11
KEGG pathway lys01054
Class: Metabolism > Metabolism of terpenoids and polyketides
